Nitrogen cycle - Methylomonas sp. LL1
KEGG pathway mell01310
Organism: Methylomonas sp. LL1 (Prokaryotes > Bacteria > other Gammaproteobacteria > Methylomonas)
The steps and any description are KEGG's general ones. This genome's genes are matched to them by orthology.
Class: Pathway map

## Assimilatory nitrate reduction, nitrate => ammonia (module M00531, partly present)
1. Nitrate => Nitrite. Nitrite + Acceptor + H2O <=> Nitrate + Reduced acceptor (R00798, EC 1.7.99.-). Catalysed by assimilatory nitrate reductase catalytic subunit: IVG45_11045.
2. Nitrite => Ammonia. Ammonia + 3 NAD+ + 2 H2O <=> Nitrite + 3 NADH + 3 H+ (R00787, EC 1.7.1.15, 1.7.1.4). Catalysed by nitrite reductase (NADH) large subunit: nirB (IVG45_21015); nitrite reductase (NADH) small subunit: nirD (IVG45_21020); nitrite reductase [NAD(P)H] large subunit: IVG45_11050. Alternatively: Ammonia + 3 NADP+ + 2 H2O <=> Nitrite + 3 NADPH + 3 H+ (R00789, EC 1.7.1.4). Catalysed by nitrite reductase [NAD(P)H] large subunit: IVG45_11050.

## Further reactions
- Nitrogen => Ammonia. 16 ATP + Nitrogen + 8 Reduced ferredoxin + 8 H+ + 16 H2O <=> 16 Orthophosphate + 16 ADP + 8 Oxidized ferredoxin + 2 Ammonia + Hydrogen (R05185, EC 1.18.6.1). Catalysed by nitrogenase molybdenum-iron protein alpha chain: nifD (IVG45_08390); nitrogenase iron protein NifH: nifH (IVG45_08395); nitrogenase molybdenum-iron protein beta chain: nifK (IVG45_08385).
- Ammonia => Hydroxylamine. Ammonia + Oxygen + Ubiquinol <=> Hydroxylamine + H2O + Ubiquinone (R00148, EC 1.14.99.39). Catalysed by methane/ammonia monooxygenase subunit B: IVG45_01185, IVG45_17420; methane/ammonia monooxygenase subunit C: IVG45_01180, IVG45_17410.
- Nitric oxide => Nitrous oxide. 2 Nitric oxide + 2 Ferrocytochrome c + 2 H+ <=> Nitrous oxide + 2 Ferricytochrome c + H2O (R00294, EC 1.7.2.5). Catalysed by nitric oxide reductase subunit C: IVG45_11670; nitric oxide reductase subunit B: IVG45_03735, IVG45_11665.

## Modules complete in this genome
- Nitrogen fixation, nitrogen => ammonia (M00175)
